# Valine, leucine and isoleucine biosynthesis - Klebsiella pneumoniae subsp. pneumoniae ATCC 43816 KPPR1
KEGG pathway kpt00290
Organism: Klebsiella pneumoniae subsp. pneumoniae ATCC 43816 KPPR1 (Prokaryotes > Bacteria > Enterobacteria > Klebsiella)
Projected from a reference pathway through KEGG orthologs, so not all of it need apply to this organism.
Class: Metabolism > Amino acid metabolism

[Valine/isoleucine biosynthesis, pyruvate => valine / 2-oxobutanoate => isoleucine (module M00019, complete in this genome)]
(1) Pyruvate => (S)-2-Acetolactate. (S)-2-Acetolactate + CO2 <=> 2 Pyruvate (R00226, EC 2.2.1.6). Catalysed by acetolactate synthase I/II/III large subunit: alsS (VK055_0407), ilvB (VK055_2490), ilvB3 (VK055_3208), ilvB2 (VK055_3391), VK055_4122, VK055_4429; acetolactate synthase I/III small subunit: ilvN (VK055_2489), ilvN2 (VK055_3392); acetolactate synthase II small subunit: VK055_3207.
(2) (S)-2-Acetolactate <=> 3-Hydroxy-3-methyl-2-oxobutanoic acid (R05071, EC 1.1.1.86). Catalysed by ketol-acid reductoisomerase: ilvC (VK055_3202).
(3) 3-Hydroxy-3-methyl-2-oxobutanoic acid <=> (R)-2,3-Dihydroxy-3-methylbutanoate. (R)-2,3-Dihydroxy-3-methylbutanoate + NADP+ <=> 3-Hydroxy-3-methyl-2-oxobutanoic acid + NADPH + H+ (R04440, EC 1.1.1.86). Catalysed by ketol-acid reductoisomerase: ilvC.
Alternative to steps 2-3: (S)-2-Acetolactate => (R)-2,3-Dihydroxy-3-methylbutanoate. (R)-2,3-Dihydroxy-3-methylbutanoate + NADP+ <=> (S)-2-Acetolactate + NADPH + H+ (R04439, EC 1.1.1.86). Catalysed by ketol-acid reductoisomerase: ilvC.
(4) (R)-2,3-Dihydroxy-3-methylbutanoate => 3-Methyl-2-oxobutanoic acid. (R)-2,3-Dihydroxy-3-methylbutanoate <=> 3-Methyl-2-oxobutanoic acid + H2O (R04441, EC 4.2.1.9). Catalysed by dihydroxy-acid dehydratase: ilvD (VK055_3205).
(5) 3-Methyl-2-oxobutanoic acid => L-Valine. L-Valine + 2-Oxoglutarate <=> 3-Methyl-2-oxobutanoic acid + L-Glutamate (R01214, EC 2.6.1.42). Catalysed by branched-chain amino acid aminotransferase: ilvE (VK055_3206).
(6) New starting compound: 2-Oxobutanoate => (S)-2-Aceto-2-hydroxybutanoate. Pyruvate + 2-Oxobutanoate <=> (S)-2-Aceto-2-hydroxybutanoate + CO2 (R08648, EC 2.2.1.6). Catalysed by acetolactate synthase I/II/III large subunit: alsS, ilvB, ilvB3, ilvB2, VK055_4122, VK055_4429; acetolactate synthase I/III small subunit: ilvN, ilvN2; acetolactate synthase II small subunit: VK055_3207.
(7) (S)-2-Aceto-2-hydroxybutanoate <=> (R)-3-Hydroxy-3-methyl-2-oxopentanoate (R05069, EC 1.1.1.86). Catalysed by ketol-acid reductoisomerase: ilvC.
(8) (R)-3-Hydroxy-3-methyl-2-oxopentanoate <=> (R)-2,3-Dihydroxy-3-methylpentanoate. (R)-2,3-Dihydroxy-3-methylpentanoate + NADP+ <=> (R)-3-Hydroxy-3-methyl-2-oxopentanoate + NADPH + H+ (R05068, EC 1.1.1.86). Catalysed by ketol-acid reductoisomerase: ilvC.
(9) (R)-2,3-Dihydroxy-3-methylpentanoate => (S)-3-Methyl-2-oxopentanoic acid. (R)-2,3-Dihydroxy-3-methylpentanoate <=> (S)-3-Methyl-2-oxopentanoic acid + H2O (R05070, EC 4.2.1.9). Catalysed by dihydroxy-acid dehydratase: ilvD.
(10) (S)-3-Methyl-2-oxopentanoic acid => L-Isoleucine. L-Isoleucine + 2-Oxoglutarate <=> (S)-3-Methyl-2-oxopentanoic acid + L-Glutamate (R02199, EC 2.6.1.42). Catalysed by branched-chain amino acid aminotransferase: ilvE.

[Leucine biosynthesis, 2-oxoisovalerate => 2-oxoisocaproate (module M00432, complete in this genome)]
(1) 3-Methyl-2-oxobutanoic acid + Acetyl-CoA => alpha-Isopropylmalate. alpha-Isopropylmalate + CoA <=> Acetyl-CoA + 3-Methyl-2-oxobutanoic acid + H2O (R01213, EC 2.3.3.13). Catalysed by 2-isopropylmalate synthase: leuA (VK055_2493), leuA2 (VK055_4499).
(2) alpha-Isopropylmalate <=> (2R,3S)-3-Isopropylmalate. alpha-Isopropylmalate <=> 2-Isopropylmaleate + H2O (R03968, EC 4.2.1.33). Catalysed by 3-isopropylmalate/(R)-2-methylmalate dehydratase large subunit: leuC (VK055_2495); 3-isopropylmalate/(R)-2-methylmalate dehydratase small subunit: leuD (VK055_2496). Then: (2R,3S)-3-Isopropylmalate <=> 2-Isopropylmaleate + H2O (R04001, EC 4.2.1.33). Catalysed by 3-isopropylmalate/(R)-2-methylmalate dehydratase large subunit: leuC; 3-isopropylmalate/(R)-2-methylmalate dehydratase small subunit: leuD.
(3) (2R,3S)-3-Isopropylmalate => 4-Methyl-2-oxopentanoate. (2R,3S)-3-Isopropylmalate + NAD+ <=> (2S)-2-Isopropyl-3-oxosuccinate + NADH + H+ (R04426, EC 1.1.1.85). Catalysed by 3-isopropylmalate dehydrogenase: leuB (VK055_2494). Then: 4-Methyl-2-oxopentanoate + CO2 <=> (2S)-2-Isopropyl-3-oxosuccinate (R01652). Non-enzymatic.

[Isoleucine biosynthesis, pyruvate => 2-oxobutanoate (module M00535, partly present)]
(1) Pyruvate => (R)-2-Methylmalate. Reaction R07399. No gene is listed for this step.
(2) (R)-2-Methylmalate => 2-Methylmaleate. (R)-2-Methylmalate <=> 2-Methylmaleate + H2O (R03896, EC 4.2.1.35). Catalysed by 3-isopropylmalate/(R)-2-methylmalate dehydratase large subunit: leuC; 3-isopropylmalate/(R)-2-methylmalate dehydratase small subunit: leuD.
(3) 2-Methylmaleate => D-erythro-3-Methylmalate. 2-Methylmaleate + H2O <=> D-erythro-3-Methylmalate (R03898, EC 4.2.1.35). Catalysed by 3-isopropylmalate/(R)-2-methylmalate dehydratase large subunit: leuC; 3-isopropylmalate/(R)-2-methylmalate dehydratase small subunit: leuD.
(4) D-erythro-3-Methylmalate => 2-Oxobutanoate. 2-Oxobutanoate + CO2 + NADH + H+ <=> D-erythro-3-Methylmalate + NAD+ (R00994, EC 1.1.1.85). Catalysed by 3-isopropylmalate dehydrogenase: leuB.

[Further reactions]
L-Threonine => 2-Oxobutanoate. L-Threonine <=> 2-Oxobutanoate + Ammonia (R00996, EC 4.3.1.19). Catalysed by threonine dehydratase: tdcB (VK055_0161), ilvA (VK055_3203).
3-Methyl-2-oxobutanoic acid <=> L-Valine. L-Valine + Pyruvate <=> 3-Methyl-2-oxobutanoic acid + L-Alanine (R01215, EC 2.6.1.66). Catalysed by valine--pyruvate aminotransferase: avtA (VK055_3533); alanine-synthesizing transaminase: VK055_4834.
L-Leucine <=> 4-Methyl-2-oxopentanoate. L-Leucine + 2-Oxoglutarate <=> 4-Methyl-2-oxopentanoate + L-Glutamate (R01090, EC 2.6.1.42). Catalysed by branched-chain amino acid aminotransferase: ilvE.

[Modules complete in this genome]
Valine/isoleucine biosynthesis, pyruvate => valine / 2-oxobutanoate => isoleucine (M00019)
Isoleucine biosynthesis, threonine => 2-oxobutanoate => isoleucine (M00570)
Leucine biosynthesis, 2-oxoisovalerate => 2-oxoisocaproate (M00432)
